Pathway: Viral life cycle - HIV-1 - Sphingobium indicum B90A
KEGG pathway sinb03250
Organism: Sphingobium indicum B90A (Prokaryotes > Bacteria > Alphaproteobacteria > Sphingobium)
Derived from the reference map by orthology, which does not show that the pathway is active here.
Class: Genetic Information Processing > Information processing in viruses

[Genes]
SIDU_09705: peptidylprolyl isomerase [K03767; EC 5.2.1.8]
SIDU_13275: peptidylprolyl isomerase [K03767; EC 5.2.1.8]
